One subsystem of blankName (saracardoso/Metabolic_Models), a genome-scale metabolic model of Homo sapiens: 104 reactions and 138 genes.

- ADP + H2O => AMP + H+ + Pi in the cytosol. MAR03998 (EC 3.6.1.5, 3.6.1.6), encoded by ENTPD2 or ENTPD1 or ENTPD3 or CANT1 or ENTPD5 or ENTPD8 or ENTPD4 or ENTPD6. PMID 11278936. Closed in the default model.
- ATP => cAMP + PPi in the cytosol. MAR04000 (EC 4.6.1.1, 4.6.1.2), encoded by (GUCY1B1 and GUCY1A1) or GUCY2C or ADCY2 or GUCY2F or ADCY7 or ADCY4 or GUCY2D or ADCY3 or ADCY10 or GUCY1A2 or ADCY8 or NPR2 or ADCY9 or ADCY1 or NPR1 or ADCY5 or ADCY6. PMID 10966920, 15659711.
- cAMP + H2O => AMP + H+ in the cytosol. MAR04014 (EC 3.1.4.17), encoded by PDE4A or PDE8A or PDE6C or PDE4C or PDE10A or PDE8B or PDE4D or PDE1A or PDE1B or PDE11A or PDE6A or PDE6B or IL18BP or PDE5A or PDE6H or PDE3B or PDE1C or PDE6D or PDE9A or PDE7B or PDE3A or PDE4B or PDE6G or PDE2A or PDE7A. PMID 10441464, 11368177, 14604994, 17324123, 3007144. Closed in the default model.
- 2 ADP => AMP + ATP in the cytosol. MAR04002 (EC 2.7.4.3), encoded by AK2 or AK6 or AK1 or AK7 or AK3 or AK5 or AK9 or AK4 or AK8 or TAF9. PMID 16798851, 1969292, 211388, 6182143, 6244157. Closed in the default model.
- 2 ADP => AMP + ATP in the mitochondria. MAR04004 (EC 2.7.4.3), encoded by AK2 or AK6 or AK1 or AK7 or AK3 or AK5 or AK9 or AK4 or AK8 or TAF9. PMID 16798851, 1969292, 211388, 6182143, 6244157. Closed in the default model.
- AMP + H2O => adenosine + Pi in the cytosol. MAR04010 (EC 3.1.3.5), encoded by ACP3 or NT5C2 or NT5C1A or NT5C3A or NT5C or NT5E or NT5C3B or RBAK or NT5C1B or NT5M or NT5C1B-RDH14. PMID 1550832. Closed in the default model.
- adenosine + ATP => ADP + AMP + H+ in the cytosol. MAR04012 (EC 2.7.1.20, 2.7.1.74), encoded by ADK or DCK. PMID 132087, 3030413, 6315069.
- adenosine + H2O => inosine + NH3 in the cytosol. MAR04481 (EC 3.5.4.4), encoded by ADA2 or ADA. PMID 15016824.
- inosine + Pi <=> hypoxanthine + ribose-1-phosphate in the cytosol. MAR04574 (EC 2.4.2.1), encoded by PNP. PMID 2301, 37803.
- IMP + PPi <=> hypoxanthine + PRPP in the cytosol. MAR04418 (EC 2.4.2.8), encoded by HPRT1. PMID 16861950.
- H2O + hypoxanthine + NAD+ => H+ + NADH + xanthine in the cytosol. MAR04519 (EC 1.17.1.4), encoded by XDH. PMID 2713424, 8248161. Closed in the default model.
- H2O + NAD+ + xanthine => H+ + NADH + urate in the cytosol. MAR04646 (EC 1.17.1.4), encoded by XDH. PMID 11246119, 12632927. Closed in the default model.
- H2O2 + urate => alloxan + 2 H+ + urea in the cytosol. MAR06602 (EC 1.11.1.7), encoded by PRDX6 or EPX or PXDN or PXDNL or LPO. PMID 10600166. Closed in the default model.
- H2O + O2 + urate <=> 5-hydroxyisourate + H2O2 in the cytosol. MAR06611 (EC 1.7.3.3), no gene assigned.
- 5-hydroxyisourate + H2O => allantoin + CO2 in the cytosol. MAR06610, no gene assigned. PMID 8248161, 11342423.
- urate => H+ + urate radical in the cytosol. RE2591C (EC 2.5.1.18), no gene assigned. PMID 8325534. Closed in the default model.
- H2O + urate radical => hydroxide + urate in the cytosol. MAR06605, no gene assigned. PMID 8325534. Closed in the default model.
- ascorbate + urate radical => monodehydroascorbate + urate in the cytosol. MAR06606, no gene assigned. PMID 8325534. Closed in the default model.
- H2O + urate radical => hydroxyl radical + urate in the cytosol. MAR06607, no gene assigned. Closed in the default model.
- H2O + O2 + xanthine => H2O2 + urate in the cytosol. MAR04649 (EC 1.17.3.2), encoded by XDH. PMID 16087479, 1643670, 16756494, 18600557, 8343533.
- Pi + xanthosine <=> ribose-1-phosphate + xanthine in the cytosol. MAR04663 (EC 2.4.2.1), encoded by PNP. PMID 2301, 37803.
- guanosine + Pi <=> guanine + ribose-1-phosphate in the cytosol. MAR04651 (EC 2.4.2.15, 2.4.2.1), encoded by PNP. PMID 2301, 37803.
- GMP + PPi <=> guanine + PRPP in the cytosol. MAR04452 (EC 2.4.2.8), encoded by HPRT1. PMID 15178494, 17081813, 7402756.
- guanine + H2O => NH3 + xanthine in the cytosol. MAR04518 (EC 3.5.4.3), encoded by GDA. PMID 10348987, 14342518, 16742482, 4821397, 4822729, 950009. Closed in the default model.
- PRPP + xanthine => PPi + xanthosine-5-phosphate in the cytosol. MAR04664 (EC 2.4.2.22), encoded by HPRT1.
- ATP + glutamine + H2O + xanthosine-5-phosphate => AMP + glutamate + GMP + 2 H+ + PPi in the cytosol. MAR04046 (EC 6.3.5.2), encoded by GMPS. PMID 3436958, 6260205, 8089153.
- ADP + GDP <=> ATP + GMP in the cytosol. MAR04020 (EC 2.7.4.8), encoded by GUK1. PMID 8663313.
- GMP + H+ + NADPH => IMP + NADP+ + NH3 in the cytosol. MAR04419 (EC 1.7.1.7), encoded by GMPR2 or GMPR. PMID 12009299, 12669231. Closed in the default model.
- FAICAR <=> H2O + IMP in the cytosol. MAR04038 (EC 3.5.4.10), encoded by ATIC. PMID 8567683, 9332377.
- H2O + IMP + NAD+ => H+ + NADH + xanthosine-5-phosphate in the cytosol. MAR04040 (EC 1.1.1.205), encoded by IMPDH1 or IMPDH2. PMID 4371273.
- ATP + NH3 + xanthosine-5-phosphate => AMP + GMP + H+ + PPi in the cytosol. MAR04453 (EC 6.3.4.1), encoded by GMPS. PMID 6260205, 6698284, 7559506, 7706277, 8089153.
- GMP + H2O => guanosine + Pi in the cytosol. MAR04449 (EC 3.1.3.5), encoded by ACP3 or NT5C2 or NT5C1A or NT5C3A or NT5C or NT5E or NT5C3B or RBAK or NT5C1B or NT5M or NT5C1B-RDH14. PMID 10899995. Closed in the default model.
- H2O + xanthosine-5-phosphate => Pi + xanthosine in the cytosol. MAR04705 (EC 3.1.3.5), encoded by ACP3 or NT5C2 or NT5C1A or NT5C3A or NT5C or NT5E or NT5C3B or RBAK or NT5C1B or NT5M or NT5C1B-RDH14. PMID 11690631, 17405878, 6284244, 7999131.
- aspartate + GTP + IMP => adenylosuccinate + GDP + 2 H+ + Pi in the cytosol. MAR04042 (EC 6.3.4.4), encoded by ADSS2 or ADSS1. PMID 1592113.
- AMP + fumarate <=> adenylosuccinate in the cytosol. MAR04412 (EC 4.3.2.2), encoded by TNRC6B or ADSL. PMID 1872474.
- H2O + IMP => inosine + Pi in the cytosol. MAR04417 (EC 3.1.3.5), encoded by ACP3 or NT5C2 or NT5C1A or NT5C3A or NT5C or NT5E or NT5C3B or RBAK or NT5C1B or NT5M or NT5C1B-RDH14. PMID 11690631, 7999131. Closed in the default model.
- ATP + inosine => ADP + H+ + IMP in the cytosol. Insosine Kinase, no gene assigned. Closed in the default model.
- 2-deoxy-D-ribose-1-phosphate + guanine <=> deoxyguanosine + Pi in the cytosol. MAR04603 (EC 2.4.2.1, 2.4.2.4), encoded by TYMP or PNP. PMID 2301, 37803.
- ATP + deoxyguanosine => ADP + dGMP + H+ in the cytosol. MAR04600 (EC 2.7.1.113), encoded by DGUOK. PMID 15748706.
- dGMP + H2O => deoxyguanosine + Pi in the cytosol. MAR04602 (EC 3.1.3.5), encoded by ACP3 or NT5C2 or NT5C1A or NT5C3A or NT5C or NT5E or NT5C3B or RBAK or NT5C1B or NT5M or NT5C1B-RDH14. PMID 11690631, 17405878, 6284244, 7999131. Closed in the default model.
- ADP + dGDP <=> ATP + dGMP in the cytosol. MAR05353 (EC 2.7.4.8), encoded by GUK1. PMID 164875, 211390, 3024975, 4307347, 5552394.
- AMP + PPi <=> adenine + PRPP in the cytosol. MAR04085 (EC 2.4.2.7), encoded by APRT. PMID 6778226, 692402.
- 2-deoxy-D-ribose-1-phosphate + adenine <=> deoxyadenosine + Pi in the cytosol. MAR04695 (EC 2.4.2.1, 2.4.2.4), encoded by TYMP or PNP. PMID 2301, 37803.
- deoxyadenosine + H2O => deoxyinosine + NH3 in the cytosol. MAR04694 (EC 3.5.4.4), encoded by ADA2 or ADA. PMID 12381379, 4625871, 9388.
- 2-deoxy-D-ribose-1-phosphate + hypoxanthine <=> deoxyinosine + Pi in the cytosol. MAR04709 (EC 2.4.2.1, 2.4.2.4), encoded by TYMP or PNP. PMID 2301, 37803.
- adenine + H2O => hypoxanthine + NH3 in the cytosol. MAR09797, no gene assigned. Closed in the default model.
- H2O + hypoxanthine + O2 => H2O2 + xanthine in the cytosol. MAR04520 (EC 1.17.3.2), encoded by XDH. PMID 11993848, 1643670, 3010873, 8343533. Closed in the default model.
- glutamine + H2O + PRPP => 5-phosphoribosylamine + glutamate + PPi in the cytosol. MAR04406 (EC 2.4.2.14), encoded by PPAT. PMID 447621, 8380692.
- 5-phosphoribosylamine + ATP + glycine => ADP + GAR + H+ + Pi in the cytosol. MAR04799 (EC 6.3.4.13), encoded by GART. PMID 8299947.
- adenosine + GTP => AMP + GDP + H+ in the cytosol. Adenosine Kinase, no gene assigned. PMID 16816105, 17403938. Closed in the default model.
- adenosine + dGTP => AMP + dGDP + H+ in the cytosol. Adenosine Kinase, no gene assigned. PMID 16816105, 17403938. Closed in the default model.
- dGDP + H+ + PEP => dGTP + pyruvate in the cytosol. MAR04573 (EC 2.7.1.40), encoded by PKM or PKLR. PMID 1009117, 7154942.
- ADP + dGTP => ATP + dGDP in the cytosol. MAR04570 (EC 2.7.4.6), encoded by NME1-NME2 or NME3 or NME4 or NME5 or NME7 or NME6 or NME1 or NME2. PMID 11768308, 2546816, 2832402. Closed in the default model.
- AMP + H2O => adenosine + Pi in the extracellular. MAR04081 (EC 3.1.3.5), encoded by ACP3 or NT5C2 or NT5C1A or NT5C3A or NT5C or NT5E or NT5C3B or RBAK or NT5C1B or NT5M or NT5C1B-RDH14. PMID 1550832. Closed in the default model.
- adenosine + H2O => inosine + NH3 in the extracellular. MAR04482 (EC 3.5.4.4), encoded by ADA2 or ADA. PMID 15016824.
- AMP + H2O => adenosine + Pi in the mitochondria. MAR04082 (EC 3.1.3.5), encoded by ACP3 or NT5C2 or NT5C1A or NT5C3A or NT5C or NT5E or NT5C3B or RBAK or NT5C1B or NT5M or NT5C1B-RDH14. PMID 1550832. Closed in the default model.
- GTP => cGMP + PPi in the cytosol. MAR04022 (EC 4.6.1.1, 4.6.1.2), encoded by (GUCY1B1 and GUCY1A1) or GUCY2C or ADCY2 or GUCY2F or ADCY7 or ADCY4 or GUCY2D or ADCY3 or ADCY10 or GUCY1A2 or ADCY8 or NPR2 or ADCY9 or ADCY1 or NPR1 or ADCY5 or ADCY6. PMID 11952099.
- cGMP + H2O => GMP + H+ in the cytosol. MAR04048 (EC 3.1.4.17, 3.1.4.35), encoded by PDE4A or PDE8A or PDE6C or PDE4C or PDE10A or PDE8B or PDE4D or PDE1A or PDE1B or PDE11A or PDE6A or PDE6B or IL18BP or PDE5A or PDE6H or PDE3B or PDE1C or PDE6D or PDE9A or PDE7B or PDE3A or PDE4B or PDE6G or PDE2A or PDE7A. PMID 14604994. Closed in the default model.
- AMP + H2O => IMP + NH3 in the cytosol. MAR04080 (EC 3.5.4.17, 3.5.4.6), encoded by AMPD2 or AMPD1 or AMPD3. PMID 12482028, 7034783. Closed in the default model.
- AMP + PPi <=> adenine + PRPP in the extracellular. MAR04086 (EC 2.4.2.7), encoded by APRT. PMID 6778226, 692402.
- GDP + H2O => GMP + H+ + Pi in the extracellular. MAR04134 (EC 3.6.1.5, 3.6.1.6, 3.6.1.42), encoded by ENTPD2 or ENTPD1 or ENTPD3 or CANT1 or ENTPD5 or ENTPD8 or ENTPD4 or ENTPD6. PMID 8529670.
- GMP + H2O => guanosine + Pi in the extracellular. MAR04450 (EC 3.1.3.5), encoded by ACP3 or NT5C2 or NT5C1A or NT5C3A or NT5C or NT5E or NT5C3B or RBAK or NT5C1B or NT5M or NT5C1B-RDH14. PMID 10899995.
- ADP + GDP <=> ATP + GMP in the mitochondria. MAR04135 (EC 2.7.4.8), encoded by GUK1. PMID 8663313.
- ADP + GMP + H+ => ATP + guanosine in the mitochondria. MAR04451 (EC 2.7.1.73), no gene assigned.
- GTP + H2O => GMP + H+ + PPi in the cytosol. MAR04168 (EC 3.6.1.19, 3.6.1.8), encoded by ITPA. PMID 11278832, 4310599.
- GDP + H+ + PEP => GTP + pyruvate in the cytosol. MAR04171 (EC 2.7.1.40), encoded by PKM or PKLR. PMID 1009117, 7154942.
- H2O + ITP => H+ + IDP + Pi in the extracellular. MAR04290 (EC 3.6.1.5), encoded by ENTPD1 or ENTPD3 or ENTPD8. PMID 15652174, 16752921, 17095758. Closed in the default model.
- glucose + ITP => glucose-6-phosphate + H+ + IDP in the cytosol. MAR04486 (EC 2.7.1.1), encoded by HKDC1 or HK1 or HK2 or HK3. PMID 16906315, 7061426, 7150652, 8717435. Closed in the default model.
- fructose + ITP => fructose-6-phosphate + H+ + IDP in the cytosol. MAR04488 (EC 2.7.1.1), encoded by HKDC1 or HK1 or HK2 or HK3. PMID 16906315, 7061426, 7150652, 8717435. Closed in the default model.
- ITP + mannose => H+ + IDP + mannose-6-phosphate in the cytosol. MAR04492 (EC 2.7.1.1), encoded by HKDC1 or HK1 or HK2 or HK3. PMID 16906315, 7061426, 7150652, 8717435. Closed in the default model.
- glucosamine + ITP => glucosamine-6-phosphate + H+ + IDP in the cytosol. MAR04495 (EC 2.7.1.1), encoded by HKDC1 or HK1 or HK2 or HK3. PMID 16906315, 7061426, 7150652, 8717435. Closed in the default model.
- ATP + thioredoxin => dATP + H2O + oxidized thioredoxin in the cytosol. MAR04611 (EC 1.17.4.1), encoded by (RRM2B and TXN2 and RRM1 and RRM2) or (RRM2B and TXN and RRM1 and RRM2). PMID 6121703, 8074691.
- dATP + glucose => dADP + glucose-6-phosphate + H+ in the cytosol. MAR04487 (EC 2.7.1.1), encoded by HKDC1 or HK1 or HK2 or HK3. PMID 16906315, 7061426, 7150652, 8717435. Closed in the default model.
- dADP + H+ + PEP => dATP + pyruvate in the cytosol. MAR04421 (EC 2.7.1.40), encoded by PKM or PKLR. PMID 1009117, 7154942.
- dATP + fructose => dADP + fructose-6-phosphate + H+ in the cytosol. MAR04489 (EC 2.7.1.1), encoded by HKDC1 or HK1 or HK2 or HK3. PMID 16906315, 7061426, 7150652, 8717435. Closed in the default model.
- ADP + dADP => ATP + dAMP in the cytosol. MAR04480 (EC 2.7.4.11, 2.7.4.3), encoded by AK2 or ACADVL or AK6 or ACOX3 or AK1 or ACADM or AK7 or AK3 or ACAD8 or AK5 or AK9 or AK4 or AK8 or ACAD9. PMID 11768308. Closed in the default model.
- dAMP + H2O => deoxyadenosine + Pi in the cytosol. MAR04632 (EC 3.1.3.5), encoded by ACP3 or NT5C2 or NT5C1A or NT5C3A or NT5C or NT5E or NT5C3B or RBAK or NT5C1B or NT5M or NT5C1B-RDH14. PMID 11690631, 17405878, 6284244, 7999131. Closed in the default model.
- dATP + mannose => dADP + H+ + mannose-6-phosphate in the cytosol. MAR04493 (EC 2.7.1.1), encoded by HKDC1 or HK1 or HK2 or HK3. PMID 16906315, 7061426, 7150652, 8717435. Closed in the default model.
- dATP + glucosamine => dADP + glucosamine-6-phosphate + H+ in the cytosol. MAR04496 (EC 2.7.1.1), encoded by HKDC1 or HK1 or HK2 or HK3. PMID 16906315, 7061426, 7150652, 8717435.
- ADP + dATP => ATP + dADP in the cytosol. MAR04044 (EC 2.7.4.6), encoded by NME1-NME2 or NME3 or NME4 or NME5 or NME7 or NME6 or NME1 or NME2. PMID 11768308. Closed in the default model.
- ADP + thioredoxin => dADP + H2O + oxidized thioredoxin in the cytosol. MAR04612 (EC 1.17.4.1), encoded by (RRM2B and TXN2 and RRM1 and RRM2) or (RRM2B and TXN and RRM1 and RRM2). PMID 6121703, 8074691.
- GTP + thioredoxin => dGTP + H2O + oxidized thioredoxin in the cytosol. MAR04614 (EC 1.17.4.1), encoded by (RRM2B and TXN2 and RRM1 and RRM2) or (RRM2B and TXN and RRM1 and RRM2). PMID 6121703, 8074691.
- GDP + thioredoxin => dGDP + H2O + oxidized thioredoxin in the cytosol. MAR04615 (EC 1.17.4.1), encoded by (RRM2B and TXN2 and RRM1 and RRM2) or (RRM2B and TXN and RRM1 and RRM2). PMID 6121703, 8074691.
- CTP + thioredoxin => dCTP + H2O + oxidized thioredoxin in the cytosol. MAR04617 (EC 1.17.4.1), encoded by (RRM2B and TXN2 and RRM1 and RRM2) or (RRM2B and TXN and RRM1 and RRM2). PMID 6121703, 8074691.
- thioredoxin + UTP => dUTP + H2O + oxidized thioredoxin in the cytosol. MAR04618 (EC 1.17.4.1), encoded by (RRM2B and TXN2 and RRM1 and RRM2) or (RRM2B and TXN and RRM1 and RRM2). PMID 6121703, 8074691.
- CDP + thioredoxin => dCDP + H2O + oxidized thioredoxin in the cytosol. MAR04619 (EC 1.17.4.1), encoded by (RRM2B and TXN2 and RRM1 and RRM2) or (RRM2B and TXN and RRM1 and RRM2). PMID 6121703, 8074691.
- thioredoxin + UDP => dUDP + H2O + oxidized thioredoxin in the cytosol. MAR04621 (EC 1.17.4.1), encoded by (RRM2B and TXN2 and RRM1 and RRM2) or (RRM2B and TXN and RRM1 and RRM2). PMID 6121703, 8074691.
- 5-phosphoribosyl-4-carboxy-5-aminoimidazole + H+ <=> AIR + CO2 in the cytosol. MAR04804 (EC 4.1.1.21), encoded by PAICS. PMID 4772278.
- ATP + glutamine + H2O + N-formyl-GAR => 5-phosphoribosylformylglycinamidine + ADP + glutamate + H+ + Pi in the cytosol. MAR04808 (EC 6.3.5.3), encoded by PFAS. PMID 6722784.
- 5-phosphoribosylformylglycinamidine + ATP => ADP + AIR + 2 H+ + Pi in the cytosol. MAR04802 (EC 6.3.3.1), encoded by GART. PMID 4084560.
- 5-phosphoribosyl-4-carboxy-5-aminoimidazole + aspartate + ATP => ADP + H+ + Pi + SAICAR in the cytosol. MAR04810 (EC 6.3.2.6), encoded by PAICS. PMID 17224163.
- AICAR + fumarate <=> SAICAR in the cytosol. MAR04812 (EC 4.3.2.2), encoded by TNRC6B or ADSL. PMID 1872474.
- 10-formyl-THF + AICAR <=> FAICAR + THF in the cytosol. MAR04814 (EC 2.1.2.3), encoded by ATIC. PMID 11381136.
- GTP + uridine => GDP + H+ + UMP in the cytosol. MAR05301 (EC 2.7.1.48), encoded by UCK1 or UCK2 or UCKL1.
- H2O2 + urate <=> alloxan + 2 H+ + urea in the extracellular. MAR06603 (EC 1.11.1.7), encoded by PRDX6 or EPX or PXDN or PXDNL or LPO. PMID 10600166.
- ADP-ribose + H2O => AMP + 2 H+ + ribose-5-phosphate in the cytosol. MAR07144 (EC 3.6.1.13, 3.6.1.53), encoded by TRPM2 or NUDT5 or ADPRM or NUDT9. Closed in the default model.
- H2O + hypoxanthine + O2 => H2O2 + xanthine in the peroxisome. MAR08755 (EC 1.17.3.2), encoded by XDH. Closed in the default model.
- H2O + NAD+ + xanthine => H+ + NADH + urate in the peroxisome. MAR04648 (EC 1.17.1.4), encoded by XDH. PMID 11246119, 12632927. Closed in the default model.
- H2O + O2 + xanthine => H2O2 + urate in the peroxisome. MAR04650 (EC 1.17.3.2), encoded by XDH. PMID 16087479, 1643670, 16756494, 18600557, 8343533. Closed in the default model.
- ADP + GTP => ATP + GDP in the cytosol. MAR04016 (EC 2.7.4.6), encoded by NME1-NME2 or NME3 or NME4 or NME5 or NME7 or NME6 or NME1 or NME2. PMID 11768308. Closed in the default model.
- ADP + GTP => ATP + GDP in the mitochondria. MAR04018 (EC 2.7.4.6), encoded by NME1-NME2 or NME3 or NME4 or NME5 or NME7 or NME6 or NME1 or NME2. PMID 11768308. Closed in the default model.
- ADP + ITP => ATP + IDP in the cytosol. MAR04291 (EC 2.7.4.6), encoded by NME1-NME2 or NME3 or NME4 or NME5 or NME7 or NME6 or NME1 or NME2. PMID 11768308. Closed in the default model.
- ADP + dATP => ATP + dADP in the mitochondria. MAR04420 (EC 2.7.4.6), encoded by NME1-NME2 or NME3 or NME4 or NME5 or NME7 or NME6 or NME1 or NME2. PMID 11768308. Closed in the default model.
- ADP + dGTP => ATP + dGDP in the mitochondria. MAR04572 (EC 2.7.4.6), encoded by NME1-NME2 or NME3 or NME4 or NME5 or NME7 or NME6 or NME1 or NME2. PMID 11768308, 2546816, 2832402. Closed in the default model.

Genes: ENTPD2, ENTPD1, ENTPD3, CANT1, ENTPD5, ENTPD8, ENTPD4, ENTPD6, GUCY1B1, GUCY1A1, GUCY2C, ADCY2, GUCY2F, ADCY7, ADCY4, GUCY2D, ADCY3, ADCY10, GUCY1A2, ADCY8, NPR2, ADCY9, ADCY1, NPR1, ADCY5, ADCY6, AK2, AK6, AK1, AK7, AK3, AK5, AK9, AK4, AK8, TAF9, ACP3, NT5C2, NT5C1A, NT5C3A, NT5C, NT5E, NT5C3B, RBAK, NT5C1B, NT5M, NT5C1B-RDH14, ADK, DCK, PDE4A, PDE8A, PDE6C, PDE4C, PDE10A, PDE8B, PDE4D, PDE1A, PDE1B, PDE11A, PDE6A, PDE6B, IL18BP, PDE5A, PDE6H, PDE3B, PDE1C, PDE6D, PDE9A, PDE7B, PDE3A, PDE4B, PDE6G, PDE2A, PDE7A, GUK1, ATIC, IMPDH1, IMPDH2, ADSS2, ADSS1, GMPS, AMPD2, AMPD1, AMPD3, APRT, ITPA, PKM, PKLR, PPAT, TNRC6B, ADSL, HPRT1, GMPR2, GMPR, ACADVL, ACOX3, ACADM, ACAD8, ACAD9, ADA2, ADA, HKDC1, HK1, HK2, HK3, GDA, XDH, PNP, DGUOK, TYMP, RRM2B, TXN2, RRM1, RRM2, TXN, GART, PAICS, PFAS, UCK1, UCK2, UCKL1, PRDX6, EPX, PXDN, PXDNL, LPO, TRPM2, NUDT5, ADPRM, NUDT9, NME1-NME2, NME3, NME4, NME5, NME7, NME6, NME1, NME2

Subsystem: Purine metabolism